One subsystem of NP_bin_2_pep (JianfengLiu1/Biohydrogen_GEMs_iMeta), a genome-scale metabolic model of an organism or community that the file does not name: 28 reactions and 11 genes.
The model file names no subsystems; reactions are grouped by the subsystem or pathway that their identifiers have in BiGG, VMH, KEGG or MetaCyc, so a group may be only a fragment of its pathway.

- D-Alanyl-D-alanine + H2O -> 2 D-Alanine in the cytosol. D-alanine-D-alanine dipeptidase (EC 3.4.13.22), encoded by NP_bin_2_GM000065.
- D-Alanyl-D-alanine + H2O -> 2 D-Alanine in the periplasm. D alanine D alanine dipeptidase (EC 3.4.13.22), no gene assigned.
- H2O + Two disacharide linked murein units, pentapeptide crosslinked tetrapeptide (A2pm->D-ala) (middle of chain) -> Two linked disacharide pentapeptide and tetrapeptide murein units (uncrosslinked, middle of chain) in the periplasm. Murein D,D-endopeptidase (murein5px4p) (periplasm), encoded by NP_bin_2_GM001142 or NP_bin_2_GM001383.
- H2O + Three disacharide linked murein units (tetrapeptide crosslinked tetrapeptide (A2pm->D-ala) & tetrapeptide corsslinked tetrapeptide (A2pm->D-ala)) (middle of chain) -> Three disacharide linked murein units (tetrapeptide crosslinked tetrapeptide (A2pm->D-ala), one uncrosslinked tetrapaptide) (middle of chain) in the periplasm. Murein D,D-endopeptidase (murein4px4px4p) (periplasm), encoded by NP_bin_2_GM001142 or NP_bin_2_GM001383.
- Three disacharide linked murein units (tetrapeptide crosslinked tetrapeptide (A2pm->D-ala), one uncrosslinked tetrapaptide) (middle of chain) -> N-Acetyl-D-glucosamine(anhydrous)N-Acetylmuramyl-tetrapeptide + Two disacharide linked murein units, tetrapeptide corsslinked tetrapeptide (A2pm->D-ala) (middle of chain) in the periplasm. Murein lytic transglycosylase (murein4px4p4p) (periplasm), encoded by NP_bin_2_GM001166.
- N-Acetyl-D-glucosamine(anhydrous)N-Acetylmuramyl-tetrapeptide [periplasm] + H+ [periplasm] -> N-Acetyl-D-glucosamine(anhydrous)N-Acetylmuramyl-tetrapeptide [cytosol] + H+ [cytosol]. GlcNAc-anhMurNAc tetrapeptide transport in via proton symport (periplasm), no gene assigned.
- N-Acetyl-D-glucosamine(anhydrous)N-Acetylmuramyl-tetrapeptide + H2O -> L-alanine-D-glutamate-meso-2,6-diaminoheptanedioate-D-alanine + N-Acetyl-D-glucosamine(anhydrous)N-Acetylmuramic acid in the cytosol. N-Acetyl-D-glucosamine(anhydrous)N-Acetylmuramyl-tetrapeptide amidase, encoded by NP_bin_2_GM000491.
- L-alanine-D-glutamate-meso-2,6-diaminoheptanedioate-D-alanine + H2O -> L-alanine-D-glutamate-meso-2,6-diaminoheptanedioate + D-Alanine in the cytosol. Tetrapeptide L,D-carboxypeptidase, encoded by NP_bin_2_GM000655.
- L-alanine-D-glutamate-meso-2,6-diaminoheptanedioate + H2O -> Meso-2,6-Diaminoheptanedioate + L-alanine-D-glutamate in the cytosol. L-alanyl-gamma-D-glutamyl-meso-diaminopimelate hydrolase, no gene assigned.
- L-alanine-D-glutamate <-> L-alanine-L-glutamate in the cytosol. L-alanyl-gamma-glutamate epimerase (EC 5.1.1.20), encoded by NP_bin_2_GM000293.
- L-alanine-L-glutamate + H2O -> L-Alanine + L-Glutamate in the cytosol. L-alanyl-gamma-L-glutamate peptidase (EC 3.4.13.18), encoded by NP_bin_2_GM000218.
- N-Acetyl-D-glucosamine(anhydrous)N-Acetylmuramic acid + H2O -> N-Acetyl-D-glucosamine + 1,6-anhydrous-N-Acetylmuramate in the cytosol. N-Acetyl-D-glucosamine(anhydrous)N-Acetylmuramyl beta -1,4-N-acetylglucosaminidase, no gene assigned.
- N-Acetyl-D-glucosamine + ATP -> N-Acetyl-D-glucosamine 6-phosphate + ADP + H+ in the cytosol. N-acetylglucosamine kinase (EC 2.7.1.59), no gene assigned.
- 1,6-anhydrous-N-Acetylmuramate + ATP + H2O -> N-acetylmuramate 6-phosphate + ADP + H+ in the cytosol. 1,6-anhydrous-N-Acetylmuramate kinase, encoded by NP_bin_2_GM001046.
- N-Acetyl-D-glucosamine(anhydrous)N-Acetylmuramyl-tetrapeptide + H2O -> D-Alanine + N-Acetyl-D-glucosamine(anhydrous)N-Acetylmuramyl-tripeptide in the cytosol. N-Acetyl-D-glucosamine(anhydrous)N-Acetylmuramyl-tetrapeptide L,D-carboxypeptidase, encoded by NP_bin_2_GM000655.
- N-Acetyl-D-glucosamine(anhydrous)N-Acetylmuramyl-tripeptide + H2O -> L-alanine-D-glutamate-meso-2,6-diaminoheptanedioate + N-Acetyl-D-glucosamine(anhydrous)N-Acetylmuramic acid in the cytosol. N-Acetyl-D-glucosamine(anhydrous)N-Acetylmuramyl-tripeptide amidase, encoded by NP_bin_2_GM000491.
- N-Acetyl-D-glucosamine(anhydrous)N-Acetylmuramyl-tripeptide + H2O -> N-Acetyl-D-glucosamine + 1,6-anhydrous-N-Acetylmuramyl-tripeptide in the cytosol. N-Acetyl-D-glucosamine(anhydrous)N-Acetylmuramyl-tripeptide beta -1,4-N-acetylglucosaminidase, no gene assigned.
- 1,6-anhydrous-N-Acetylmuramyl-tripeptide + H2O -> L-alanine-D-glutamate-meso-2,6-diaminoheptanedioate + 1,6-anhydrous-N-Acetylmuramate in the cytosol. Anhydrous-N-Acetylmuramyl-tripeptide amidase, encoded by NP_bin_2_GM000491.
- N-Acetyl-D-glucosamine(anhydrous)N-Acetylmuramyl-tetrapeptide + H2O -> N-Acetyl-D-glucosamine + 1,6-anhydrous-N-Acetylmuramyl-tetrapeptide in the cytosol. N-Acetyl-D-glucosamine(anhydrous)N-Acetylmuramyl-tetrapeptide beta -1,4-N-acetylglucosaminidase, no gene assigned.
- 1,6-anhydrous-N-Acetylmuramyl-tetrapeptide + H2O -> L-alanine-D-glutamate-meso-2,6-diaminoheptanedioate-D-alanine + 1,6-anhydrous-N-Acetylmuramate in the cytosol. Anhydrous-N-Acetylmuramyl-tetrapeptide amidase, encoded by NP_bin_2_GM000491.
- 1,6-anhydrous-N-Acetylmuramyl-tetrapeptide + H2O -> D-Alanine + 1,6-anhydrous-N-Acetylmuramyl-tripeptide in the cytosol. Anhydrous-N-Acetylmuramyl-tetrapeptide L,D-carboxypeptidase, encoded by NP_bin_2_GM000655.
- H2O + Two disacharide linked murein units, tetrapeptide corsslinked tetrapeptide (A2pm->D-ala) (middle of chain) -> Two linked disacharide tetrapeptide murein units (uncrosslinked, middle of chain) in the periplasm. Murein D,D-endopeptidase (murein4px4p) (periplasm), encoded by NP_bin_2_GM001142 or NP_bin_2_GM001383.
- Two linked disacharide tetrapeptide murein units (uncrosslinked, middle of chain) -> 2 N-Acetyl-D-glucosamine(anhydrous)N-Acetylmuramyl-tetrapeptide in the periplasm. Murein lytic transglycosylase (murein4p4p) (periplasm), encoded by NP_bin_2_GM001166.
- H2O + Two disacharide linked murein units, tripeptide crosslinked tripeptide (A2pm->A2pm) (middle of chain) -> Two linked disacharide tripeptide murein units (uncrosslinked, middle of chain) in the periplasm. Murein L,D-endopeptidase (murein3px3p) (periplasm), encoded by NP_bin_2_GM000117 or NP_bin_2_GM001342.
- Two linked disacharide tripeptide murein units (uncrosslinked, middle of chain) -> 2 N-Acetyl-D-glucosamine(anhydrous)N-Acetylmuramyl-tripeptide in the periplasm. Murein lytic transglycosylase (murein3p3p) (periplasm), encoded by NP_bin_2_GM001166.
- N-Acetyl-D-glucosamine(anhydrous)N-Acetylmuramyl-tripeptide [periplasm] + H+ [periplasm] -> N-Acetyl-D-glucosamine(anhydrous)N-Acetylmuramyl-tripeptide [cytosol] + H+ [cytosol]. GlcNAc-anhMurNAc tripeptide transport in via proton symport (periplasm), no gene assigned.
- H2O + Two disacharide linked murein units, pentapeptide corsslinked tripeptide (A2pm->A2pm) (middle of chain) -> Two linked disacharide pentapeptide and tripeptide murein units (uncrosslinked, middle of chain) in the periplasm. Murein L,D-endopeptidase (murein5px3p) (periplasm), encoded by NP_bin_2_GM000117 or NP_bin_2_GM001342.
- Two linked disacharide tetrapeptide and tripeptide murein units (uncrosslinked, middle of chain) -> N-Acetyl-D-glucosamine(anhydrous)N-Acetylmuramyl-tripeptide + N-Acetyl-D-glucosamine(anhydrous)N-Acetylmuramyl-tetrapeptide in the periplasm. Murein lytic transglycosylase (murein4p3p) (periplasm), encoded by NP_bin_2_GM001166.

Subsystem: Murein Recycling